1261636.0 (lanl/friendlyNets): Glycerophospholipid metabolism
Organism: Anaerostipes sp. 494a
5 reactions and 6 genes.
The model file names no subsystems; reactions are grouped by the subsystem or pathway that their identifiers have in BiGG, VMH, KEGG or MetaCyc, so a group may be only a fragment of its pathway.

1. sn-Glycero-3-phosphocholine glycerophosphohydrolase, EC 3.1.4.2, 3.1.4.46
   Glycerophosphocholine + H2O → Choline + H+ + Glycerol-3-phosphate  (cytosol)
   Genes: WP_075759841.1 or WP_075758732.1

2. sn-Glycerol-3-phosphate:NADP+ 2-oxidoreductase, EC 1.1.1.94
   NADP + Glycerol-3-phosphate ⇌ NADPH + H+ + Glycerone-phosphate  (cytosol)
   Genes: WP_075759553.1 or WP_075759758.1 or WP_075758389.1

3. sn-Glycerol-3-phosphate:NAD+ 2-oxidoreductase, EC 1.1.1.8, 1.1.1.94
   NAD + Glycerol-3-phosphate ⇌ NADH + H+ + Glycerone-phosphate  (cytosol)
   Genes: WP_075759553.1 or WP_075759758.1 or WP_075758389.1

4. CTP:sn-glycerol-3-phosphate cytidylyltransferase, EC 2.7.7.39
   CTP + Glycerol-3-phosphate → PPi + CDPglycerol  (cytosol)
   Genes: WP_075759440.1

5. sn-Glycero-3-phosphoethanolamine glycerophosphohydrolase, EC 3.1.4.2, 3.1.4.46
   H2O + Glycerophosphoethanolamine → Aminoethanol + H+ + Glycerol-3-phosphate  (cytosol)
   Genes: WP_075759841.1 or WP_075758732.1